Polyketide sugar unit biosynthesis in Enterococcus faecalis str. Symbioflor 1
Subsystem of Path2Models BMID000000142504, a genome-scale metabolic model of Enterococcus faecalis str. Symbioflor 1. It holds 4 reactions and 4 genes.
The model assigns no subsystems; reactions are grouped by the KEGG pathway of their KEGG reaction, so a group may be only a fragment of its pathway. Arrows are two-way because the pipeline did not curate directions.

1. dTDP-6-deoxy-L-talose:NADP+ 4-oxidoreductase (MNXR19172_i), EC 1.1.1.133, 1.1.1.134
   H(+) + dTDP-4-dehydro-6-deoxy-L-mannose(2-) + NADPH ⇌ NADP(+) + dTDP-6-deoxy-beta-L-mannose  (intracellular)
   Genes: EFS1_1786
   KEGG R02776, R02777

2. dTDP-4-dehydro-6-deoxy-D-glucose 3,5-epimerase (MNXR20325_i), EC 5.1.3.13
   dTDP-4-dehydro-6-deoxy-L-mannose(2-) ⇌ dTDP-4-dehydro-6-deoxy-alpha-D-glucose  (intracellular)
   Genes: EFS1_1788
   KEGG R06514

3. dTDPglucose 4,6-hydro-lyase (MNXR5009_i), EC 4.2.1.46
   H2O + dTDP-4-dehydro-6-deoxy-alpha-D-glucose ⇌ dTDP-alpha-D-glucose  (intracellular)
   Genes: EFS1_1787
   KEGG R06513

4. dTTP:alpha-D-glucose-1-phosphate thymidylyltransferase (MNXR31449_i), EC 2.7.7.24, 2.7.7.33
   H(+) + diphosphate(3-) + dTDP-alpha-D-glucose ⇌ H(+) + dTTP(3-) + alpha-D-glucose 1-phosphate(2-)  (intracellular)
   Genes: EFS1_1789
   KEGG R02328